One subsystem of AGORA2 Klebsiella pneumoniae UHKPC57, a genome-scale metabolic model of Klebsiella pneumoniae UHKPC57, version 2.01: 13 reactions and 27 genes.
Reactions are grouped by the subsystem they have in other AGORA2 strains.

- L-cysteinylglycine + Water → L-cysteine + Glycine in the cytoplasm. Alanyl Aminopeptidase (Cys-Gly) (EC 3.4.11.1, 3.4.11.2, 3.4.11.23, 3.4.13.-, 3.4.13.18), encoded by HK60_RS00170 or HK60_RS00960 or HK60_RS23105 or HK60_RS05990 or HK60_RS08975 or HK60_RS11785 or WP_004180902.1 or HK60_RS14035 or HK60_RS11785.
- ATP + L-cysteine + L-glutamate → ADP + gamma-L-Glutamyl-L-cysteine + proton + hydrogenphosphate in the cytoplasm. Gamma-Glutamylcysteine Synthetase (EC 6.3.2.2), encoded by WP_004180990.1 or HK60_RS08870.
- ATP + gamma-L-Glutamyl-L-cysteine + Glycine → ADP + Reduced glutathione + proton + hydrogenphosphate in the cytoplasm. Glutathione Synthetase (EC 6.3.2.3), encoded by HK60_RS11930.
- 15(S)-HPETE(1-) + 2 Reduced glutathione ⇌ Oxidized glutathione + Water + (15S)-15-Hydroxy-5,8,11-cis-13-trans-eicosatetraenoate in the cytoplasm. Glutathione: 15-HPETE oxidoreductase, encoded by WP_020324081.1 or HK60_RS10780 or WP_004180371.1.
- 2 Reduced glutathione + Nicotinamide adenine dinucleotide phosphate ⇌ Oxidized glutathione + proton + Nicotinamide adenine dinucleotide phosphate - reduced in the cytoplasm. glutathione disulfide reductase (EC 1.8.1.7), encoded by HK60_RS24740.
- 2 Reduced glutathione + Hydrogen peroxide → Oxidized glutathione + 2 Water in the cytoplasm. Glutathione Peroxidase (EC 1.11.1.9), encoded by WP_004180371.1 or HK60_RS10780 or WP_020324081.1 or WP_004180371.1 or HK60_RS10780 or WP_020324081.1.
- (gamma-Glutamylcysteine)n-glycine + Reduced glutathione ⇌ [Glu(-Cys)]n+1-Gly + Glycine in the cytoplasm. Glutathione:poly(4-glutamyl-cysteinyl)glycine 4-glutamylcysteinyltransferase, encoded by WP_004181471.1 or WP_004179953.1.
- gamma-L-Glutamyl-L-cysteine → 5-oxoprolinate + L-cysteine in the cytoplasm. (5-L-Glutamyl)-L-Amino-Acid 5-Glutamyltransferase (Cyclizing) (EC 2.3.2.4), encoded by WP_002886724.1 or WP_002910650.1.
- 5-oxoprolinate + ATP + 2 Water → ADP + L-glutamate + proton + hydrogenphosphate in the cytoplasm. 5-Oxoproline Amidohydrolase (ATP-Hydrolysing) (Ir) (EC 3.5.2.9), encoded by HK60_RS11970 or WP_004180961.1 or WP_002916572.1.
- L-3-Cyanoalanine + L-glutamate + proton ⇌ gamma-Glutamyl-beta-cyanoalanine + Water in the cytoplasm. (5-Glutamyl)-peptide:amino-acid 5-glutamyltransferase (EC 2.3.2.2), encoded by HK60_RS25220 or HK60_RS00650.
- L-3-Cyanoalanine + L-glutamate + 2 proton → gamma-Glutamyl-3-aminopropiononitrile + Carbon dioxide + Water in the cytoplasm. (5-Glutamyl)-peptide:amino-acid 5-glutamyltransferase (EC 2.3.2.2), encoded by HK60_RS25220 or HK60_RS00650.
- L-cysteinylglycine + L-glutamate → Reduced glutathione + Water in the cytoplasm. Gamma-glutamyltransferase (EC 2.3.2.2), encoded by HK60_RS00650 or HK60_RS25220.
- N1,N8-Bis(glutathionyl)spermidine + Hydroperoxide ⇌ Water + ROH + Trypanothione disulfide in the cytoplasm. trypanothione:hydroperoxide oxidoreductase, encoded by WP_002906030.1 or WP_002913805.1 or WP_004178733.1.

Genes: HK60_RS25220, HK60_RS00650, HK60_RS00170, HK60_RS00960, HK60_RS23105, HK60_RS05990, HK60_RS08975, HK60_RS11785, WP_004180902.1, HK60_RS14035, WP_004180990.1, HK60_RS08870, WP_020324081.1, HK60_RS10780, WP_004180371.1, HK60_RS24740, HK60_RS11930, HK60_RS11970, WP_004180961.1, WP_002916572.1, WP_004181471.1, WP_004179953.1, WP_002906030.1, WP_002913805.1, WP_004178733.1, WP_002886724.1, WP_002910650.1

Subsystem: Glutathione metabolism